A KEGG organism pathway
Organism: Rhodopseudomonas sp. P2A-2r (Prokaryotes > Bacteria > Alphaproteobacteria > Rhodopseudomonas)
Genes are placed on KEGG's reference pathway by orthology. The organism may not use every step.
Only part of this genome's gene assignments is listed here.

Reaction sequence 1 (genes listed for only part of it)
1) D-Erythrose 4-phosphate <=> 4-Phospho-D-erythronate. Reaction R01825.
2) 4-Phospho-D-erythronate <=> 2-Oxo-3-hydroxy-4-phosphobutanoate. Reaction R04210.
3) 2-Oxo-3-hydroxy-4-phosphobutanoate <=> O-Phospho-4-hydroxy-L-threonine. O-Phospho-4-hydroxy-L-threonine + 2-Oxoglutarate <=> 2-Oxo-3-hydroxy-4-phosphobutanoate + L-Glutamate (R05085, EC 2.6.1.52). Catalysed by phosphoserine aminotransferase: ONR75_25770.
4) O-Phospho-4-hydroxy-L-threonine => 2-Amino-3-oxo-4-phosphonooxybutyrate. O-Phospho-4-hydroxy-L-threonine + NAD+ <=> 2-Amino-3-oxo-4-phosphonooxybutyrate + NADH + H+ (R05681, EC 1.1.1.262). Catalysed by 4-hydroxythreonine-4-phosphate dehydrogenase: pdxA (ONR75_20200).
5) 2-Amino-3-oxo-4-phosphonooxybutyrate => 3-Amino-2-oxopropyl phosphate. 2-Amino-3-oxo-4-phosphonooxybutyrate <=> 3-Amino-2-oxopropyl phosphate + CO2 (R07406, EC 1.1.1.262). Catalysed by 4-hydroxythreonine-4-phosphate dehydrogenase: pdxA.
6) 3-Amino-2-oxopropyl phosphate => Pyridoxine phosphate. 3-Amino-2-oxopropyl phosphate + 1-Deoxy-D-xylulose 5-phosphate <=> Pyridoxine phosphate + Orthophosphate + 2 H2O (R05838, EC 2.6.99.2). Catalysed by pyridoxine 5-phosphate synthase: ONR75_15325.
7) Pyridoxine phosphate => Pyridoxal phosphate. Reaction R00278.

Further reactions
* O-Phospho-4-hydroxy-L-threonine => 4-Hydroxy-L-threonine. O-Phospho-4-hydroxy-L-threonine + H2O <=> 4-Hydroxy-L-threonine + Orthophosphate (R05086, EC 4.2.3.1). Catalysed by threonine synthase: thrC (ONR75_31515).

The pathway described above: Vitamin B6 metabolism - Rhodopseudomonas sp. P2A-2r
KEGG pathway rhor00750
Class: Metabolism > Metabolism of cofactors and vitamins
